One subsystem of Path2Models BMID000000141441, a genome-scale metabolic model of Lactobacillus plantarum (strain ST-III): 14 reactions and 12 genes.
The model assigns no subsystems; reactions are grouped by the KEGG pathway of their KEGG reaction, so a group may be only a fragment of its pathway. Arrows are two-way because the pipeline did not curate directions.

reaction | equation | compartment | EC | gene rule | PMID
UDP-N-acetylmuramoyl-L-alanyl-D-glutamyl-meso-2,6-diaminoheptanedioate:D-alanyl-D-alanine ligase(ADP-forming) | H(+) + UDP-N-acetylmuramoyl-L-alanyl-D-glutamyl-6-carboxy-L-lysyl-D-alanyl-D-alanine + ADP + phosphate <=> UDP-N-acetylmuramoyl-L-alanyl-D-gamma-glutamyl-meso-2,6-diaminoheptanedioate(4-) + ATP + D-alanyl-D-alanine | intracellular | 6.3.2.10, 6.3.2.15 | LPST_C0422 | -
D-alanine:D-alanine ligase (ADP-forming) | H(+) + D-alanyl-D-alanine + ADP + phosphate <=> 2 D-alanine zwitterion + ATP | intracellular | 6.3.2.4 | LPST_C1949 | -
UDP-N-acetylmuramoyl-L-alanyl-D-glutamyl-L-lysine:alanyl-D-alanine ligase (ADP-forming) | H(+) + ADP + UDP-N-acetyl-alpha-D-muramoyl-L-alanyl-gamma-D-glutamyl-L-lysyl-D-alanyl-D-alanine + phosphate <=> ATP + D-alanyl-D-alanine + UDP-N-acetylmuramoyl-L-alanyl-D-gamma-glutamyl-L-lysine(3-) | intracellular | 6.3.2.10 | LPST_C0422 | -
UDP-N-acetylmuramoyl-L-alanyl-D-glutamate:(L)-meso-2,6-diaminoheptanedioate gamma-ligase (ADP-forming) | H(+) + UDP-N-acetylmuramoyl-L-alanyl-D-gamma-glutamyl-meso-2,6-diaminoheptanedioate(4-) + ADP + phosphate <=> ATP + meso-2,6-diaminopimelic acid dizwitterion + UDP-N-acetylmuramoyl-L-alanyl-D-glutamate(4-) | intracellular | 6.3.2.13 | LPST_C0786 or LPST_C1980 | -
UDP-N-acetylmuramoyl-L-alanine:D-glutamate ligase(ADP-forming) | H(+) + ADP + phosphate + UDP-N-acetylmuramoyl-L-alanyl-D-glutamate(4-) <=> UDP-N-acetylmuramoyl-L-alaninate(3-) + ATP + D-glutamate | intracellular | 6.3.2.9 | LPST_C1816 | -
UDP-N-acetylmuramate:L-alanine ligase (ADP-forming) | H(+) + UDP-N-acetylmuramoyl-L-alaninate(3-) + ADP + phosphate <=> ATP + L-alanine zwitterion + UDP-N-acetyl-alpha-D-muramate | intracellular | 6.3.2.8 | LPST_C1176 | -
UDP-N-acetylmuramate:NADP+ oxidoreductase | H(+) + NADH(2-) + UDP-N-acetyl-3-O-(1-carboxylatovinyl)-alpha-D-glucosamine <=> UDP-N-acetyl-alpha-D-muramate + NAD(+) | intracellular | 1.1.1.158 | LPST_C0636 | -
UDP-N-acetylmuramate:NADP+ oxidoreductase | H(+) + UDP-N-acetyl-3-O-(1-carboxylatovinyl)-alpha-D-glucosamine + NADPH <=> NADP(+) + UDP-N-acetyl-alpha-D-muramate | intracellular | 1.1.1.158 | LPST_C0636 | -
undecaprenyl-diphosphate phosphohydrolase | H2O + Undecaprenyl diphosphate <=> H(+) + ditrans,octacis-undecaprenyl phosphate + phosphate | intracellular | 3.6.1.27 | LPST_C2786 | -
UDPMurAc(oyl-L-Ala-D-gamma-Glu-L-Lys-D-Ala-D-Ala):undecaprenyl-phosphate phospho-N-acetylmuramoyl-pentapeptide-transferase | undecaprenyldiphosphonato-N-acetylmuramoyl-L-alanyl-D-gamma-glutamyl-L-lysyl-D-alanyl-D-alanine + UMP(2-) <=> UDP-N-acetyl-alpha-D-muramoyl-L-alanyl-gamma-D-glutamyl-L-lysyl-D-alanyl-D-alanine + ditrans,octacis-undecaprenyl phosphate | intracellular | 2.7.8.13 | LPST_C1817 | -
UDP-N-acetylmuramoyl-L-alanyl-gamma-D-glutamyl-meso-2,6-diaminopimeloyl-D-alanyl-D-alanine:undecaprenyl-phosphate phospho-N-acetylmuramoyl-pentapeptide-transferase | UDP-N-acetylmuramoyl-L-alanyl-D-glutamyl-6-carboxy-L-lysyl-D-alanyl-D-alanine + ditrans,octacis-undecaprenyl phosphate <=> N-acetylmuramoyl-L-alanyl-D-glutamyl-meso-2,6-diaminopimelyl-D-alanyl-D-alanine-diphosphoundecaprenol + UMP(2-) | intracellular | 2.7.8.13 | LPST_C1817 | -
UDP-N-acetyl-D-glucosamine:undecaprenyl-diphospho-N-acetylmuramoyl-L-alanyl-gamma-D-glutamyl-meso-2,6-diaminopimeloyl-D-alanyl-D-alanine 4-beta-N-acetylglucosaminlytransferase | H(+) + N-acetylmuramoyl-L-alanyl-D-glutamyl-meso-2,6-diaminopimelyl-D-alanyl-D-alanine-diphosphoundecaprenyl-N-acetylglucosamine + UDP <=> N-acetylmuramoyl-L-alanyl-D-glutamyl-meso-2,6-diaminopimelyl-D-alanyl-D-alanine-diphosphoundecaprenol + UDP-N-acetyl-alpha-D-glucosamine(2-) | intracellular | 2.4.1.227 | LPST_C1815 | -
Phosphoenolpyruvate:UDP-N-acetyl-D-glucosamine 1-carboxyvinyl-transferase | UDP-N-acetyl-alpha-D-glucosamine(2-) + phosphoenolpyruvate <=> UDP-N-acetyl-3-O-(1-carboxylatovinyl)-alpha-D-glucosamine + phosphate | intracellular | 2.5.1.7 | LPST_C0414 or LPST_C1962 | -
UDP-N-acetyl-D-glucosamine:N-acetyl-alpha-D-muramyl(oyl-L-Ala-gamma-D-Glu-L-Lys-D-Ala-D-Ala)-diphosphoundecaprenol 4-beta-N-acetylglucosaminlytransferase | H(+) + undecaprenyldiphosphonato-N-acetyl-(N-acetylglucosaminyl)muramoyl-L-alanyl-gamma-D-glutamyl-L-lysyl-D-alanyl-D-alanine + UDP <=> undecaprenyldiphosphonato-N-acetylmuramoyl-L-alanyl-D-gamma-glutamyl-L-lysyl-D-alanyl-D-alanine + UDP-N-acetyl-alpha-D-glucosamine(2-) | intracellular | 2.4.1.227 | LPST_C1815 | -

Genes: LPST_C0422, LPST_C0786, LPST_C1980, LPST_C1176, LPST_C1816, LPST_C1949, LPST_C0414, LPST_C1962, LPST_C0636, LPST_C2786, LPST_C1815, LPST_C1817

Subsystem: Peptidoglycan biosynthesis